Propanoate metabolism - Treponema sp. OMZ 803
KEGG pathway trp00640
Organism: Treponema sp. OMZ 803 (Prokaryotes > Bacteria > Spirochaetota > Treponema)
Genes are placed on KEGG's reference pathway by orthology. The organism may not use every step.
Only part of this genome's gene assignments is listed here.
Class: Metabolism > Carbohydrate metabolism

Reactions
- Propanoyl phosphate <=> Propanoyl-CoA. Propanoyl-CoA + Orthophosphate <=> Propanoyl phosphate + CoA (R00921, EC 2.3.1.8). Catalysed by phosphate acetyltransferase: pta (ABH09_12140).
- Propanoate <=> Propanoyl phosphate. ATP + Propanoate <=> ADP + Propanoyl phosphate (R01353, EC 2.7.2.1). Catalysed by acetate kinase: ABH09_03060.
- Acetyl-CoA => Malonyl-CoA. ATP + Acetyl-CoA + HCO3- <=> ADP + Orthophosphate + Malonyl-CoA (R00742, EC 6.4.1.2). Catalysed by acetyl-CoA carboxylase biotin carboxyl carrier protein: accB (ABH09_01540).
